AGORA 1.03 Bacteroides sp. 1_1_14: Plant polysaccharide degradation
Organism: Bacteroides sp. 1_1_14
6 reactions and 9 genes.

reaction | equation | compartment | EC | gene rule | PMID
arabinotriose arabinosidase | Arabinotriose + 2 H2O -> 3 L-arabinose | extracellular space | - | 469585.3.peg.3592 or 469585.3.peg.966 or 469585.3.peg.985 | -
Alpha-galactosidase (EC 3.2.1.22) | H2O + mannotriose (beta-1,4) <-> D-Galactose + Melibiose | cytosol | - | 469585.3.peg.2931 or (469585.3.peg.3772 and 469585.3.peg.3774) or 469585.3.peg.4817 | -
a-galactosidase (stachyose) | H2O + Stachyose <-> D-Galactose + Raffinose | cytosol | - | 469585.3.peg.2931 or (469585.3.peg.3772 and 469585.3.peg.3774) or 469585.3.peg.4817 | -
Raffinose galactohydrolase | H2O + Raffinose -> D-Galactose + Sucrose | cytosol | 3.2.1, 3.2.1.22 | 469585.3.peg.2931 or (469585.3.peg.3772 and 469585.3.peg.3774) or 469585.3.peg.4817 | -
raffinose hydrolyzing enzyme | H2O + Raffinose -> D-Fructose + Melibiose | cytosol | 3.2.1.26 | 469585.3.peg.2913 or 469585.3.peg.4374 | -
a-galactosidase (melibiose) | H2O + Melibiose -> D-Galactose + D-glucose | cytosol | 3.2.1.22 | 469585.3.peg.2931 or (469585.3.peg.3772 and 469585.3.peg.3774) or 469585.3.peg.4817 | -

Genes: 469585.3.peg.3592, 469585.3.peg.966, 469585.3.peg.985, 469585.3.peg.2931, 469585.3.peg.3772, 469585.3.peg.3774, 469585.3.peg.4817, 469585.3.peg.2913, 469585.3.peg.4374